Arginine and proline metabolism in an organism or community that the file does not name
Subsystem of SRR9220419.asm1 (Gibbons-Lab/2021_microbiome_course_data), a genome-scale metabolic model of an organism or community that the file does not name. It holds 32 reactions and 22 genes.
The model file names no subsystems; reactions are grouped by the subsystem or pathway that their identifiers have in BiGG, VMH, KEGG or MetaCyc, so a group may be only a fragment of its pathway.

1. Acetylornithine deacetylase, EC 3.5.1.14, 3.5.1.16
   N2-Acetyl-L-ornithine + H2O → Acetate + Ornithine  (cytosol)
   Genes: k141_35_136 or k141_35_147 or k141_47_28

2. Ornithine carbamoyltransferase, EC 2.1.3.3
   Carbamoyl phosphate + Ornithine ⇌ L-Citrulline + H+ + Phosphate  (cytosol)
   Genes: k141_63_2

3. Argininosuccinate synthase, EC 6.3.4.5
   L-Aspartate + ATP + L-Citrulline → AMP + N(omega)-(L-Arginino)succinate + H+ + Diphosphate  (cytosol)
   Genes: k141_44_25 or k141_44_27

4. Argininosuccinate lyase, EC 4.3.2.1
   N(omega)-(L-Arginino)succinate ⇌ L-Arginine + Fumarate  (cytosol)
   Genes: k141_44_25

5. Arginine deiminase, EC 3.5.3.6
   L-Arginine + H2O → L-Citrulline + Ammonium  (cytosol)
   Genes: k141_26_1

6. Ornithine carbamoyltransferase  catabolic
   L-Citrulline + H+ + Phosphate → Carbamoyl phosphate + Ornithine  (cytosol)
   Genes: k141_63_2

7. Ornithine transaminase, EC 2.6.1.13
   2-Oxoglutarate + Ornithine ⇌ L-Glutamate 5-semialdehyde + L-Glutamate  (cytosol)
   Genes: k141_35_149

8. L-glutamate 5-semialdehyde dehydratase (spontaneous)
   L-Glutamate 5-semialdehyde → 1-Pyrroline-5-carboxylate + H2O + H+  (cytosol)
   Genes: none (spontaneous)

9. Pyrroline-5-carboxylate reductase, EC 1.5.1.2
   1-Pyrroline-5-carboxylate + 2 H+ + NADPH → NADP+ + L-Proline  (cytosol)
   Genes: k141_36_24

10. Pyrroline-5-carboxylate reductase(nadh), EC 1.5.1.2, 1.5.99.8
   1-Pyrroline-5-carboxylate + 2 H+ + NADH → NAD+ + L-Proline  (cytosol)
   Genes: k141_36_24

11. N-acetylglutamate synthase, EC 2.3.1.1
   Acetyl-CoA + L-Glutamate → N-Acetyl-L-glutamate + CoA + H+  (cytosol)
   Genes: k141_35_147

12. Acetylglutamate kinase, EC 2.7.2.8
   N-Acetyl-L-glutamate + ATP → N-Acetyl-L-glutamyl 5-phosphate + ADP  (cytosol)
   Genes: k141_35_148

13. N-acetyl-g-glutamyl-phosphate reductase, EC 1.2.1.38
   N-Acetyl-L-glutamate 5-semialdehyde + NADP+ + Phosphate ⇌ N-Acetyl-L-glutamyl 5-phosphate + H+ + NADPH  (cytosol)
   Genes: k141_35_146

14. Acetylornithine transaminase, EC 2.6.1.11
   N2-Acetyl-L-ornithine + 2-Oxoglutarate ⇌ N-Acetyl-L-glutamate 5-semialdehyde + L-Glutamate  (cytosol)
   Genes: k141_35_149

15. N-acetylornithine deacetylase
   N-Acetyl-L-glutamate 5-semialdehyde + H2O → Acetate + L-Glutamate 5-semialdehyde  (cytosol)
   Genes: k141_47_28

16. Glutamate 5-kinase, EC 2.7.2.11
   ATP + L-Glutamate → ADP + L-Glutamate 5-phosphate  (cytosol)
   Genes: k141_47_11 or k141_47_9

17. Glutamate-5-semialdehyde dehydrogenase, EC 1.2.1.41
   L-Glutamate 5-phosphate + H+ + NADPH → L-Glutamate 5-semialdehyde + NADP+ + Phosphate  (cytosol)
   Genes: k141_47_9

18. Glutamate 5 semialdehyde dehydrogenase, EC 1.2.1.41
   L-Glutamate 5-phosphate + H+ + NADH → L-Glutamate 5-semialdehyde + NAD+ + Phosphate  (cytosol)
   Genes: k141_47_9

19. Aminopeptidase (pro-gly)
   H2O + L-Prolinylglycine → Glycine + L-Proline  (cytosol)
   Genes: k141_35_167

20. Carbamoyl-phosphate synthase (glutamine-hydrolysing), EC 6.3.5.5
   2 ATP + L-Glutamine + H2O + Bicarbonate → 2 ADP + Carbamoyl phosphate + L-Glutamate + 2 H+ + Phosphate  (cytosol)
   Genes: k141_57_50 or k141_57_51 or k141_61_113 or (k141_57_50 and k141_57_51)

21. Putrescine acetyltransferase, EC 2.3.1.57
   Acetyl-CoA + Putrescine → N Acetylputrescine + CoA + H+  (cytosol)

22. N acetylputrescine oxygen oxireductase  deaminating, EC 1.4.3.4
   N Acetylputrescine + H2O + O2 → Hydrogen peroxide + N4 Acetylaminobutanal + Ammonium  (cytosol)

23. N4 AcetylaminobutanalNAD oxidoreductase, EC 1.2.1.3
   H2O + N4 Acetylaminobutanal + NAD+ → 4 Acetamidobutanoate + 2 H+ + NADH  (cytosol)
   Genes: k141_17_5

24. Putrescine Transaminase, EC 2.6.1.29, 2.6.1.82
   2-Oxoglutarate + Putrescine → 4-Aminobutanal + L-Glutamate  (cytosol)

25. Aminobutyraldehyde dehydrogenase, EC 1.2.1.-, 1.2.1.19, 1.2.1.3
   4-Aminobutanal + H2O + NAD+ → 4-Aminobutanoate + 2 H+ + NADH  (cytosol)
   Genes: k141_17_5

26. 4-aminobutyrate transaminase, EC 2.6.1.19
   4-Aminobutanoate + 2-Oxoglutarate → L-Glutamate + Succinic semialdehyde  (cytosol)
   Genes: k141_35_149

27. Succinate-semialdehyde dehydrogenase (NAD), EC 1.2.1.16, 1.2.1.24
   H2O + NAD+ + Succinic semialdehyde → 2 H+ + NADH + Succinate  (cytosol)
   Genes: k141_61_108

28. Succinate-semialdehyde dehydrogenase (NADP), EC 1.2.1.16, 1.2.1.79
   H2O + NADP+ + Succinic semialdehyde → 2 H+ + NADPH + Succinate  (cytosol)
   Genes: k141_61_108

29. L erythro 4 Hydroxyglutamate2 oxoglutarate aminotransferase, EC 2.6.1.23
   2-Oxoglutarate + L erythro 4 Hydroxyglutamate → 4 Hydroxy 2 oxoglutarate + L-Glutamate  (cytosol)
   Genes: k141_35_205 or k141_38_44 or k141_50_96

30. L hydroxyproline reductase  NADP, EC 1.5.1.12, 1.5.1.2
   L 1 Pyrroline 3 hydroxy 5 carboxylate + 2 H+ + NADPH ⇌ Trans 4 Hydroxy L proline + NADP+  (cytosol)
   Genes: k141_36_24

31. Trans-4-Hydroxy-L-proline:NAD+ 5-oxidoreductase Arginine and proline metabolism EC:1.5.1.2, EC 1.5.1.12
   Trans 4 Hydroxy L proline + NAD+ ⇌ L 1 Pyrroline 3 hydroxy 5 carboxylate + 2 H+ + NADH  (cytosol)
   Genes: k141_36_24

32. L-1-pyrroline-3-hydroxy-5-carboxylate dehydrogenase, EC 1.2.1.88, 1.5.1.12
   L 1 Pyrroline 3 hydroxy 5 carboxylate + 2 H2O + NAD+ → L erythro 4 Hydroxyglutamate + H+ + NADH  (cytosol)

Genes: k141_35_149, k141_17_5, k141_35_148, k141_35_147, k141_35_136, k141_47_28, k141_35_146, k141_35_167, k141_26_1, k141_44_25, k141_44_27, k141_57_50, k141_57_51, k141_61_113, k141_35_205, k141_38_44, k141_50_96, k141_47_9, k141_47_11, k141_36_24, k141_63_2, k141_61_108